Bacteroides ovatus ATCC 8483 (Tharos-ux/miscoto_tp): Pentose phosphate pathway
Organism: Bacteroides ovatus ATCC 8483
20 reactions and 21 genes.

- H+ + NADPH + 5-Dehydro-D-gluconate ⇌ NADP+ + D-gluconate in the cytosol. 5-dehydro-D-gluconate reductase (EC 1.1.1.69), encoded by 0000000.0.peg.1098.
- ATP + 2-deoxy-D-ribose → H+ + ADP + 2-deoxy-D-ribose 5-phosphate(2-) in the cytosol. Deoxyribokinase (EC 2.7.1.15), encoded by 0000000.0.peg.2854 or 0000000.0.peg.743 or 0000000.0.peg.761.
- 2-deoxy-D-ribose 5-phosphate(2-) ⇌ acetaldehyde + Glyceraldehyde 3-phosphate in the cytosol. 2-Deoxy-D-ribose-5-phosphate acetaldehyde-lyase (EC 4.1.2.4), encoded by 0000000.0.peg.985.
- 2-Dehydro-3-deoxy-D-gluconate 6-phosphate ⇌ pyruvate + Glyceraldehyde 3-phosphate in the cytosol. 2-dehydro-3-deoxy-D-gluconate-6-phosphate (EC 4.1.2.14), encoded by 411476.11.peg.3262.
- Glyceraldehyde 3-phosphate + Sedoheptulose 7-phosphate ⇌ D-Erythrose 4-phosphate + D-Fructose 6-phosphate in the cytosol. transaldolase (EC 2.2.1.2), encoded by 411476.11.peg.3730.
- Sedoheptulose 1,7-bisphosphate ⇌ Dihydroxyacetone phosphate + D-Erythrose 4-phosphate in the cytosol. Sedoheptulose 1,7-bisphosphate D-glyceraldehyde-3-phosphate-lyase (EC 4.1.2.13), encoded by 0000000.0.peg.3731 or 0000000.0.peg.3788.
- D-Erythrose 4-phosphate + D-xylulose 5-phosphate(2-) ⇌ Glyceraldehyde 3-phosphate + D-Fructose 6-phosphate in the cytosol. transketolase (EC 2.2.1.1), encoded by 411476.11.peg.1573.
- alpha-D-Ribose 5-phosphate + D-xylulose 5-phosphate(2-) ⇌ Glyceraldehyde 3-phosphate + Sedoheptulose 7-phosphate in the cytosol. transketolase (EC 2.2.1.1), encoded by 411476.11.peg.1573.
- ATP + Sedoheptulose 7-phosphate → H+ + ADP + Sedoheptulose 1,7-bisphosphate in the cytosol. ATPSedoheptulose 7-phosphate 1-phosphotransferase (EC 2.7.1.11), encoded by 0000000.0.peg.1876 or 0000000.0.peg.2161.
- NADP+ + beta-D-glucose 6-phosphate ⇌ H+ + NADPH + 6-phospho-D-glucono-1,5-lactone in the cytosol. beta-D-Glucose-6-phosphateNADP+ 1-oxoreductase (EC 1.1.1.49), encoded by 411476.11.peg.1833.
- NADP+ + D-Glucose 6-phosphate ⇌ H+ + NADPH + 6-phospho-D-glucono-1,5-lactone in the cytosol. glucose 6-phosphate dehydrogenase (EC 1.1.1.49), encoded by 411476.11.peg.1833.
- H2O + 6-phospho-D-glucono-1,5-lactone → H+ + 6-Phospho-D-gluconate in the cytosol. 6-phosphogluconolactonase (EC 3.1.1.31), encoded by 411476.11.peg.1832.
- NADP+ + 6-Phospho-D-gluconate → NADPH + CO2 + D-ribulose 5-phosphate(2-) in the cytosol. phosphogluconate dehydrogenase (EC 1.1.1.44), encoded by 411476.11.peg.1834.
- D-ribulose 5-phosphate(2-) ⇌ D-xylulose 5-phosphate(2-) in the cytosol. ribulose 5-phosphate 3-epimerase (EC 5.1.3.1), encoded by 0000000.0.peg.1455.
- alpha-D-Ribose 5-phosphate ⇌ D-ribulose 5-phosphate(2-) in the cytosol. ribose-5-phosphate isomerase (EC 5.3.1.6), encoded by 411476.11.peg.1572 or 411476.11.peg.1917.
- ATP + D-ribose → H+ + ADP + alpha-D-Ribose 5-phosphate in the cytosol. ribokinase (EC 2.7.1.15), encoded by 0000000.0.peg.2854 or 0000000.0.peg.743 or 0000000.0.peg.761.
- ATP + alpha-D-Ribose 5-phosphate ⇌ H+ + AMP + 5-Phospho-alpha-D-ribose 1-diphosphate in the cytosol. phosphoribosylpyrophosphate synthetase (EC 2.7.6.1), encoded by 0000000.0.peg.223.
- ATP + D-ribulose → H+ + D-ribulose 5-phosphate(2-) + ADP in the cytosol. D-ribulokinase (EC 2.7.1.47), encoded by 0000000.0.peg.1576.
- ATP + L-Ribulose → H+ + ADP + L-Ribulose 5-phosphate in the cytosol. L-ribulokinase (L-ribulose) (EC 2.7.1.16), encoded by 0000000.0.peg.1576.
- ATP + D-xylulose → H+ + ADP + D-xylulose 5-phosphate(2-) in the cytosol. xylulokinase (EC 2.7.1.17), encoded by 0000000.0.peg.265.

Genes: 0000000.0.peg.1098, 0000000.0.peg.2854, 0000000.0.peg.743, 0000000.0.peg.761, 0000000.0.peg.985, 411476.11.peg.3262, 0000000.0.peg.3731, 0000000.0.peg.3788, 411476.11.peg.1833, 411476.11.peg.1834, 0000000.0.peg.1876, 0000000.0.peg.2161, 411476.11.peg.1832, 0000000.0.peg.223, 0000000.0.peg.1576, 0000000.0.peg.1455, 411476.11.peg.1572, 411476.11.peg.1917, 411476.11.peg.3730, 411476.11.peg.1573, 0000000.0.peg.265